A KEGG organism pathway
Organism: Limnohabitans sp. 103DPR2 (Prokaryotes > Bacteria > Betaproteobacteria > Limnohabitans)
Projected from a reference pathway through KEGG orthologs, so not all of it need apply to this organism.

Reaction sequence 1:
1. Phosphatidate => CDP-diacylglycerol. CTP + Phosphatidate <=> Diphosphate + CDP-diacylglycerol (R01799, EC 2.7.7.41). Catalysed by phosphatidate cytidylyltransferase: cdsA (L103DPR2_02053).
2. CDP-diacylglycerol => Phosphatidylserine. CDP-diacylglycerol + L-Serine <=> CMP + Phosphatidylserine (R01800, EC 2.7.8.8). Catalysed by CDP-diacylglycerol---serine O-phosphatidyltransferase: L103DPR2_01565.
3. Phosphatidylserine => Phosphatidylethanolamine. Phosphatidylserine <=> Phosphatidylethanolamine + CO2 (R02055, EC 4.1.1.65). Catalysed by phosphatidylserine decarboxylase: psd (L103DPR2_00111).

Further reactions:
* 1,2-Diacyl-sn-glycerol => Phosphatidate. ATP + 1,2-Diacyl-sn-glycerol <=> ADP + Phosphatidate (R02240, EC 2.7.1.107). Catalysed by diacylglycerol kinase (ATP): dgkA (L103DPR2_01557).
* sn-Glycero-3-phosphocholine => sn-Glycerol 3-phosphate + Choline. sn-Glycero-3-phosphocholine + H2O <=> Choline + sn-Glycerol 3-phosphate (R01030, EC 3.1.4.46). Catalysed by glycerophosphoryl diester phosphodiesterase: ugpQ (L103DPR2_00792), glpQ (L103DPR2_01922).
* sn-Glycerol 3-phosphate <=> Glycerone phosphate. sn-Glycerol 3-phosphate + NAD+ <=> Glycerone phosphate + NADH + H+ (R00842, EC 1.1.1.94). Catalysed by glycerol-3-phosphate dehydrogenase (NAD(P)+): gpsA (L103DPR2_00821).
* 1-Acyl-sn-glycerol 3-phosphate => Phosphatidate. Phosphatidate + CoA <=> 1-Acyl-sn-glycerol 3-phosphate + Acyl-CoA (R02241, EC 2.3.1.51). Catalysed by 1-acyl-sn-glycerol-3-phosphate acyltransferase: plsC_1 (L103DPR2_00038), L103DPR2_02553.
* sn-Glycerol 3-phosphate <=> Glycerone phosphate. sn-Glycerol 3-phosphate + NADP+ <=> Glycerone phosphate + NADPH + H+ (R00844, EC 1.1.1.94). Catalysed by glycerol-3-phosphate dehydrogenase (NAD(P)+): gpsA.
* sn-Glycerol 3-phosphate <=> Glycerone phosphate. sn-Glycerol 3-phosphate + FAD <=> Glycerone phosphate + FADH2 (R00848, EC 1.1.5.3). Catalysed by glycerol-3-phosphate dehydrogenase: glpD (L103DPR2_00463).
* sn-Glycerol 3-phosphate => 1-Acyl-sn-glycerol 3-phosphate. Acyl phosphate + sn-Glycerol 3-phosphate <=> 1-Acyl-sn-glycerol 3-phosphate + Orthophosphate (R12241, EC 2.3.1.275). Catalysed by acyl phosphate:glycerol-3-phosphate acyltransferase: plsY (L103DPR2_02346).
* sn-Glycero-3-phosphoethanolamine => Ethanolamine + sn-Glycerol 3-phosphate. sn-Glycero-3-phosphoethanolamine + H2O <=> Ethanolamine + sn-Glycerol 3-phosphate (R01470, EC 3.1.4.46). Catalysed by glycerophosphoryl diester phosphodiesterase: ugpQ, glpQ.
* CDP-diacylglycerol => Phosphatidylglycerophosphate. CDP-diacylglycerol + sn-Glycerol 3-phosphate <=> CMP + Phosphatidylglycerophosphate (R01801, EC 2.7.8.5). Catalysed by CDP-diacylglycerol---glycerol-3-phosphate 3-phosphatidyltransferase: pgsA (L103DPR2_02129).
* Phosphatidylglycerophosphate => Phosphatidylglycerol. Phosphatidylglycerophosphate + H2O <=> Phosphatidylglycerol + Orthophosphate (R02029, EC 3.1.3.27). Catalysed by phosphatidylglycerophosphatase A: pgpA (L103DPR2_00483).
* Phosphatidylglycerol => Cardiolipin. 2 Phosphatidylglycerol <=> Cardiolipin + Glycerol (R07390, EC 2.7.8.-). Catalysed by cardiolipin synthase A/B: ybhO (L103DPR2_00810).

This pathway is Glycerophospholipid metabolism - Limnohabitans sp. 103DPR2.
KEGG pathway lim00564
Class: Metabolism > Lipid metabolism

Modules complete in this genome:
* Phosphatidylethanolamine (PE) biosynthesis, PA => PS => PE (M00093)
